One subsystem of Path2Models BMID000000141748, a genome-scale metabolic model of Microbacterium testaceum (strain StLB037): 9 reactions and 9 genes.
The model assigns no subsystems; reactions are grouped by the KEGG pathway of their KEGG reaction, so a group may be only a fragment of its pathway. Arrows are two-way because the pipeline did not curate directions.

1. R07762, EC 2.3.1.179, 2.3.1.199, 2.3.1.41
   CO(2) + 3-Oxostearoyl-[acp] + holo-[acyl-carrier protein] ⇌ carboxyacetyl-[acyl-carrier protein] + palmitoyl-[acyl-carrier protein]  (intracellular)
   Genes: MTES_3430

2. R07763, EC 1.1.1.100
   H(+) + 3-Oxostearoyl-[acp] + NADPH ⇌ 3-Hydroxyoctadecanoyl-[acp] + NADP(+)  (intracellular)
   Genes: MTES_1666 or MTES_2400 or MTES_3631

3. R07759, EC 1.1.1.-, 1.1.1.211, 1.1.1.330
   H(+) + 3-oxooctadecanoyl-CoA(4-) + NADPH ⇌ 3-hydroxyoctadecanoyl-CoA(4-) + NADP(+)  (intracellular)
   Genes: MTES_1666 or MTES_2400 or MTES_3631

4. R07760, EC 4.2.1.-, 4.2.1.134, 4.2.1.17, 4.2.1.74
   H2O + trans-2-octadecenoyl-CoA(4-) ⇌ 3-hydroxyoctadecanoyl-CoA(4-)  (intracellular)

5. R07950, EC 1.3.3.6
   FAD + (6Z,9Z,12Z,15Z,18Z)-Tetracosapentaenoyl-CoA ⇌ FADH2 + (2E,6Z,9Z,12Z,15Z,18Z)-Tetracosahexa-2,6,9,12,15,18-enoyl-CoA  (intracellular)
   Genes: MTES_1132

6. Stearoyl-CoA hydrolase, EC 3.1.2.2, 3.1.2.20
   H2O + stearoyl-CoA(4-) ⇌ H(+) + CoA + stearate  (intracellular)
   Genes: MTES_3313

7. Oleoyl-CoA hydrolase, EC 3.1.2.-, 3.1.2.2, 3.1.2.20
   H2O + oleoyl-CoA(4-) ⇌ H(+) + CoA + oleate  (intracellular)
   Genes: MTES_3313

8. Palmitoyl-CoA hydrolase, EC 3.1.2.2, 3.1.2.22
   H2O + palmitoyl-CoA ⇌ H(+) + palmitate + CoA  (intracellular)
   Genes: MTES_3313 or MTES_0120 or MTES_3293 or MTES_3448

9. R07934, EC 1.3.3.6
   FAD + (6Z,9Z,12Z,15Z,18Z,21Z)-Tetracosahexaenoyl-CoA ⇌ FADH2 + (2E,6Z,9Z,12Z,15Z,18Z,21Z)-Tetracosahepta-2,6,9,12,15,18,21-enoyl- CoA  (intracellular)
   Genes: MTES_1132

Genes: MTES_3430, MTES_1666, MTES_2400, MTES_3631, MTES_1132, MTES_3313, MTES_0120, MTES_3293, MTES_3448

Subsystem: Biosynthesis of unsaturated fatty acids